Glyoxylate and dicarboxylate metabolism in Neisseria gonorrhoeae FA 1090
Subsystem of 242231.10 (emmamglass/PATHGENN), a genome-scale metabolic model of Neisseria gonorrhoeae FA 1090. It holds 8 reactions and 19 genes.
The model file names no subsystems; reactions are grouped by the subsystem or pathway that their identifiers have in BiGG, VMH, KEGG or MetaCyc, so a group may be only a fragment of its pathway.
Gene identifiers with a prefix, such as nmq:NMBM04240196_1205, appear to be sequence matches in KEGG and can belong to other species.

reaction | equation | compartment | EC | gene rule | PMID
rxn19763_c: Aminomethyltransferase | Glycine + Tetrahydrofolate + NAD ⇌ 5-10-Methylenetetrahydrofolate + NADH + CO2 + NH3 | cytosol | 1.4.4.2, 1.8.1.4, 2.1.2.10 | nmq:NMBM04240196_1205 or ngo:NGO0562 or ngo:NGO1406 or ngo:NGO1325 or ngo:NGO1404 or ngk:NGK_0874 or age:AA314_08926 | -
rxn35247_c: Phosphoglycolate Phosphatase, Glyoxysomal | 2-Phosphoglycolate + H2O → Phosphate + Glycolate | cytosol | 3.1.3.18 | ngo:NGO1052 or lus:E5843_13070 or ngo:NGO0073 or mico:GDR74_02335 | -
rxn34231_c: (S)-2-Hydroxy-Acid Oxidase | Glycolate + O2 → Glyoxalate + H2O2 | cytosol | 1.1.3.15 | tcm:HL41_07295 or hyo:NNO_0313 | -
rxn34300_c: Glycolate dehydrogenase (NAD) | NAD + Glycolate ⇌ NADH + Glyoxalate + H+ | cytosol | 1.1.1.26, 1.1.1.29, 1.1.99.14 | ngk:NGK_2190 | -
rxn18964_c: 2-Keto-4-Hydroxyglutaric Aldolase | 4-Hydroxy-2-oxoglutarate ⇌ Pyruvate + Glyoxalate | cytosol | 4.1.3.16, 4.1.3.42 | ngo:NGO0713 | -
rxn31785_c: Glycolaldehyde Dehydrogenase | H2O + NAD + Glycolaldehyde → NADH + 2 H+ + Glycolate | cytosol | 1.2.1.21 | nmm:NMBM01240149_0219 or ngk:NGK_2585 | -
rxn33328_c: Nad+ Oxidoreductase | NAD + Formate → NADH + CO2 | cytosol | 1.17.1.9, 1.2.1.2 | colw:A3Q33_18170 | -
rxn31381_c: CAT | 2 H2O2 → 2 H2O + O2 | cytosol | 1.11.1.21, 1.11.1.6 | ngo:NGO1767 | -